m9-EX_T4hcinnm_e:2.02-EX_fer_e:1.4505Context_Model (extrevaro/e-merlin), a genome-scale metabolic model of Pseudomonas putida KT2440: subsystems with one or two reactions
The model file names no subsystems; reactions are grouped by the subsystem or pathway that their identifiers have in BiGG, VMH, KEGG or MetaCyc, so a group may be only a fragment of its pathway.

1. Amidase, EC 3.5.1.4
   Acetamide + H2O -> Acetate + Ammonium  (cytosol)
   Genes: PP_3846
2. Choline dehydrogenase, EC 1.1.1, 1.1.1.1
   Choline C5H14NO + Nicotinamide adenine dinucleotide -> Betaine aldehyde + H+ + Nicotinamide adenine dinucleotide - reduced  (cytosol)
   Genes: PP_5064
Subsystem: Other Amino Acid Metabolism

1. Biomass P putida KT2440  aa DNA RNA ATP murein FA ions soluble
   0.000223 10-Formyltetrahydrofolate [cytosol] + 0.000223 [2Fe-2S] iron-sulfur cluster [cytosol] + 0.000223 [4Fe-4S] iron-sulfur cluster [cytosol] + 0.000223 5-Methyltetrahydrofolate [cytosol] + 0.000279 Acetyl-CoA [cytosol] + 0.000223 Adenosylcobalamin [cytosol] + 0.598267 L-Alanine [cytosol] + 0.000223 S-Adenosyl-L-methionine [cytosol] + 0.354251 L-Arginine [cytosol] + 0.158931 L-Asparagine [cytosol] + 0.284685 L-Aspartate [cytosol] + 46.9189 ATP C10H12N5O13P3 [cytosol] + 0.000223 Bis-molybdopterin guanine dinucleotide [cytosol] + 0.000223 Biotinyl 5 AMP C20H27N7O9PS [cytosol] + 0.004226 Calcium [cytosol] + 0.000223 Chorismate [cytosol] + 0.004226 Chloride [cytosol] + 1.8e-05 Cardiolipin (tetratetradecanoyl, n-C14:0) [periplasm] + 0.000578 Cardiolipin (tetrahexadecanoyl, n-C16:0) [periplasm] + 0.002873 Cardiolipin (tetrahexadec-9-enoyl, n-C16:1) [periplasm] + 0.000192 Cardiolipin (tetraoctadecanoyl, n-C18:0) [periplasm] + 0.001309 Cardiolipin (tetraoctadec-11-enoyl, n-C18:1) [periplasm] + 0.000167 Coenzyme A [cytosol] + 0.002817 Co2+ [cytosol] + 0.00041 Cyclopropane phosphatidylethanolamine (dihexadec-9,10-cyclo-anoyl, n-C16:0 cyclo) [cytosol] + 0.000226 Cyclopropane phosphatidylglycerol (dihexadec-9,10-cyclo-anoyl, n-C16:0 cyclo) [cytosol] + 0.159783 CTP C9H12N3O14P3 [cytosol] + 0.002817 Copper [cytosol] + 0.055652 L-Cysteine [cytosol] + 0.010804 DATP C10H12N5O12P3 [cytosol] + 0.01721 DCTP C9H12N3O13P3 [cytosol] + 0.017423 DGTP C10H12N5O13P3 [cytosol] + 0.010854 DTTP C10H13N2O14P3 [cytosol] + 0.000223 Flavin adenine dinucleotide oxidized [cytosol] + 0.00634 Fe2+ [cytosol] + 0.00634 Iron (Fe3+) [cytosol] + 0.251507 L-Glutamine [cytosol] + 0.301809 L-Glutamate [cytosol] + 0.431309 Glycine [cytosol] + 0.000223 Reduced glutathione [cytosol] + 0.210704 GTP C10H12N5O14P3 [cytosol] + 41.3974 H2O [cytosol] + 0.000223 Heme O C49H56FeN4O5 [cytosol] + 0.126289 L-Histidine [cytosol] + 0.244551 L-Isoleucine [cytosol] + 0.158509 Potassium [cytosol] + 0.628769 L-Leucine [cytosol] + 0.000223 Lipoate (protein bound) [cytosol] + 0.008696 Lipopolysacharide LPS from P putida KT2440 [extracellular space] + 0.180336 L-Lysine [cytosol] + 3.1e-05 Malonyl CoA C24H33N7O19P3S [cytosol] + 0.122008 L-Methionine [cytosol] + 0.007044 Magnesium [cytosol] + 0.000223 5,10-Methylenetetrahydrofolate [cytosol] + 0.002817 Manganese [cytosol] + 0.002817 Molybdate [cytosol] + 0.000223 Molybdopterin guanine dinucleotide [cytosol] + 0.001979 Two linked disacharide tripeptide murein units (uncrosslinked, middle of chain) [periplasm] + 0.000326 Two disacharide linked murein units, tripeptide crosslinked tetrapeptide (A2pm->D-ala) (middle of chain) [periplasm] + 0.007917 Two linked disacharide tetrapeptide murein units (uncrosslinked, middle of chain) [periplasm] + 0.002941 Two disacharide linked murein units, tetrapeptide corsslinked tetrapeptide (A2pm->D-ala) (middle of chain) [periplasm] + 6.6e-05 Three disacharide linked murein units (tetrapeptide crosslinked tetrapeptide (A2pm->D-ala) & tetrapeptide corsslinked tetrapeptide (A2pm->D-ala)) (middle of chain) [periplasm] + 0.003522 Sodium [cytosol] + 0.001786 Nicotinamide adenine dinucleotide [cytosol] + 4.4e-05 Nicotinamide adenine dinucleotide - reduced [cytosol] + 0.000111 Nicotinamide adenine dinucleotide phosphate [cytosol] + 0.000335 Nicotinamide adenine dinucleotide phosphate - reduced [cytosol] + 0.010567 Ammonium [cytosol] + 0.002817 Nickel [cytosol] + 0.000251 Phosphatidylethanolamine (ditetradecanoyl, n-C14:0) [cytosol] + 0.007882 Phosphatidylethanolamine (dihexadecanoyl, n-C16:0) [cytosol] + 0.039155 Phosphatidylethanolamine (dihexadec-9enoyl, n-C16:1) [cytosol] + 0.002622 Phosphatidylethanolamine (dioctadecanoyl, n-C18:0) [cytosol] + 0.017845 Phosphatidylethanolamine (dioctadec-11-enoyl, n-C18:1) [cytosol] + 0.000138 Phosphatidylglycerol (ditetradecanoyl, n-C14:0) [cytosol] + 0.004354 Phosphatidylglycerol (dihexadecanoyl, n-C16:0) [cytosol] + 0.021632 Phosphatidylglycerol (dihexadec-9-enoyl, n-C16:1) [cytosol] + 0.001449 Phosphatidylglycerol (dioctadecanoyl, n-C18:0) [cytosol] + 0.009859 Phosphatidylglycerol (dioctadec-11-enoyl, n-C18:1) [cytosol] + 0.191038 L-Phenylalanine [cytosol] + 0.000223 Protoheme C34H30FeN4O4 [cytosol] + 0.000223 Reduced pyrroloquinoline-quinone [cytosol] + 0.26328 L-Proline [cytosol] + 0.03327 Putrescine [cytosol] + 0.000223 Pyridoxal 5'-phosphate [cytosol] + 0.000223 Pyoverdine P putida specific [extracellular space] + 0.000223 Ubiquinol-8 [cytosol] + 0.000223 Riboflavin C17H20N4O6 [cytosol] + 0.301274 L-Serine [cytosol] + 0.000223 Siroheme C42H36FeN4O16 [cytosol] + 0.003522 Sulfate [cytosol] + 9.8e-05 Succinyl-CoA [cytosol] + 0.000223 5,6,7,8-Tetrahydrofolate [cytosol] + 0.000223 Tetrahydromonapterin [cytosol] + 0.000223 Thiamine diphosphate [cytosol] + 0.256324 L-Threonine [cytosol] + 0.077592 L-Tryptophan [cytosol] + 0.135921 L-Tyrosine [cytosol] + 5.5e-05 Undecaprenyl diphosphate [cytosol] + 0.143215 UTP C9H11N2O15P3 [cytosol] + 0.389034 L-Valine [cytosol] + 0.002817 Zinc [cytosol] -> 46.7502 ADP C10H12N5O10P2 [cytosol] + 46.7502 H+ [cytosol] + 46.7467 Phosphate [cytosol] + 0.73868 Diphosphate [cytosol]
2. ATP maintenance requirement, EC 3.6.1.15, 3.6.1.3, 3.6.1.5
   ATP C10H12N5O13P3 + H2O -> ADP C10H12N5O10P2 + H+ + Phosphate  (cytosol)
Subsystem: Biomass and maintenance functions

1. Catalase, EC 1.11.1.21, 1.11.1.6
   2 Hydrogen peroxide -> 2 H2O + O2  (cytosol)
   Genes: PP_0115 or PP_3668
2. Superoxide dismutase, EC 1.15.1.1
   2 H+ + 2 Superoxide anion -> Hydrogen peroxide + O2  (cytosol)
   Genes: PP_0915 or PP_0946
Subsystem: ROS Detoxification

1. Carboxynorspermidine decarboxylase, EC 4.1.1, 4.1.1.96
   Carboxyspermidine + H+ -> CO2 + Spermidine  (cytosol)
   Genes: PP_2929
Subsystem: Amino Acid Metabolism

1. Cyanide sulfurtransferase, EC 2.8.1.1
   Hydrogen cyanide + Thiosulfate -> H+ + Sulfite + Thiocyanate  (cytosol)
   Genes: PP_0398 or PP_4907 or PP_5118
Subsystem: Sulfite metabolism

1. Cob(II)yrinic acid a,c-diamide reductase
   2 Cob(II)yrinate a,c diamide + Nicotinamide adenine dinucleotide - reduced -> 2 Cob(I)yrinate a,c diamide + H+ + Nicotinamide adenine dinucleotide  (cytosol)
   Genes: PP_1674
Subsystem: Vitamins and Cofactor Biosynthesis

1. Dihydroneopterin aldolase
   Dihydroneopterin -> 2 Amino 4 hydroxy 6 hydroxymethyl 7 8 dihydropteridine C7H9N5O2 + Glycolaldehyde  (cytosol)
   Genes: PP_0392
2. Dihydropteroate synthase
   2 Amino 4 hydroxy 6 hydroxymethyl 7 8 dihydropteridine C7H9N5O2 + 4-Aminobenzoate -> Dihydropteroate + H2O  (cytosol)
   Genes: PP_4717
Subsystem: Folate biosynthesis

1. Formaldehyde dismutase
   2 Formaldehyde + H2O <-> Formate + H+ + Methanol  (cytosol)
   Genes: PP_0328
Subsystem: Formaldehyde Metabolism

1. Formate dehydrogenase, EC 1.2.1.2
   Formate + Nicotinamide adenine dinucleotide -> CO2 + Nicotinamide adenine dinucleotide - reduced  (cytosol)
   Genes: (PP_0489 and PP_0490 and PP_0491 and PP_0492) or (PP_2183 and PP_2184 and PP_2185 and PP_2186)
Subsystem: Methane metabolism

1. D-Glyceraldehyde dehydrogenase, EC 1.2.1.3
   D-Glyceraldehyde + H2O + Nicotinamide adenine dinucleotide <-> (R)-Glycerate + 2 H+ + Nicotinamide adenine dinucleotide - reduced  (cytosol)
   Genes: PP_0545 or PP_2694
Subsystem: Glycerolipid metabolism

1. Glycolate oxidase, EC 1.1.3.15
   Glycolate C2H3O3 + O2 -> Glyoxylate + Hydrogen peroxide  (cytosol)
   Genes: PP_3745 and PP_3746 and PP_3747
2. (3R)-3-Hydroxybutanoyl-CoA hydro-lyase, EC 4.2.1.55
   (R)-3-Hydroxybutyryl-CoA <-> Crotonoyl-CoA + H2O  (cytosol)
   Genes: PP_4817
Subsystem: Glyoxylate and dicarboxylate metabolism

1. Hydroxyacylglutathione hydrolase, EC 3.1.2.6
   H2O + (R)-S-Lactoylglutathione -> Reduced glutathione + H+ + D-Lactate  (cytosol)
   Genes: PP_4144
Subsystem: Methylglyoxal Metabolism

1. Ribosylpyrimidine nucleosidase, EC 3.2.2.1, 3.2.2.8
   Guanosine + H2O -> Guanine + D-Ribose  (cytosol)
   Genes: PP_2460
2. DGTP:pyruvate 2-O-phosphotransferase, cytosol, EC 2.7.1.40
   DGDP C10H12N5O10P2 + H+ + Phosphoenolpyruvate -> DGTP C10H12N5O13P3 + Pyruvate  (cytosol)
   Genes: PP_1362 or PP_4301
Subsystem: Purine metabolism

1. Glutathione peridoxase, EC 1.11.1.9
   2 Reduced glutathione + Hydrogen peroxide -> Oxidized glutathione + 2 H2O  (cytosol)
   Genes: PP_0777 or PP_1686 or PP_1874
Subsystem: Glutathione metabolism

1. Hydroxymethylglutaryl-CoA lyase, EC 4.1.3.4
   Hydroxymethylglutaryl CoA C27H39N7O20P3S -> Acetoacetate + Acetyl-CoA  (cytosol)
   Genes: PP_3540
Subsystem: Terpenoid backbone biosynthesis

1. Heme oxygenase 1, EC 1.14.99.3
   5 H+ + 3 Nicotinamide adenine dinucleotide phosphate - reduced + 3 O2 + Protoheme C34H30FeN4O4 -> Biliverdin cytosol + Carbon monoxide + Fe2+ + 3 H2O + 3 Nicotinamide adenine dinucleotide phosphate  (cytosol)
   Genes: PP_1005 or PP_2582
Subsystem: Heme Degradation

1. Hydrogenobyrinic acid a c diamide synthase  glutamine hydrolysing
   2 ATP C10H12N5O13P3 + 2 L-Glutamine + H2O + Hydrogenobyrinate -> 2 ADP C10H12N5O10P2 + 2 L-Glutamate + 2 H+ + Hydrogenobyrinate a,c diamide + Diphosphate  (cytosol)
   Genes: PP_1673
2. Cobalamin biosynthesis
   Reduced FMN + H2O + O2 -> 5,6-Dimethylbenzimidazole + 1,2-Dioxopropanoic acid + D-Erythrose 4-phosphate + Urea CH4N2O  (cytosol)
   Genes: PP_1674
Subsystem: Cofactor and Prosthetic Group Biosynthesis, Porphyrin and Chlorophyll Metabolism

1. Methylmalonate-semialdehyde dehydrogenase (malonic semialdehyde), EC 1.2.1, 1.2.1.18, 1.2.1.27
   Coenzyme A + Malonate semialdehyde + Nicotinamide adenine dinucleotide -> Acetyl-CoA + CO2 + Nicotinamide adenine dinucleotide - reduced  (cytosol)
   Genes: PP_0597
Subsystem: Inositol Metabolism

1. Nalpha-(beta-alanyl)-L-histidine hydrolase IR
   L-Carnosine + H2O -> Beta-Alanine + L-Histidine  (cytosol)
   Genes: PP_0203 or PP_3844
Subsystem: beta-Alanine metabolism

1. 3-oxoacid CoA-transferase (Succinyl-CoA: acetoacetate), EC 2.8.3.5
   Acetoacetate + Succinyl-CoA -> Acetoacetyl-CoA + Succinate  (cytosol)
   Genes: PP_3122 and PP_3123
Subsystem: Central Metabolism

1. Phenylacetic acid transport via outer membrane porin
   Phenylacetic acid [extracellular space] <-> Phenylacetic acid [periplasm]
   Genes: PP_3271
Subsystem: Aromatic Acid Breakdown

1. L Phenylalanine tetrahydrobiopterinoxygen oxidoreductase  Tetrahydromonapterin
   O2 + L-Phenylalanine + Tetrahydromonapterin -> Dihydromonapterin + H2O + L-Tyrosine  (cytosol)
   Genes: PP_4490 and PP_4491
Subsystem: Aromatic Compounds Degradation, Homogentisate pathway

1. Polyphosphate utilization  GDP dependent
   47 GDP C10H12N5O11P2 + Polyphosphate 50 -> 47 GTP C10H12N5O14P3 + Inorganic triphosphate  (cytosol)
   Genes: PP_5217
2. Polyphosphate kinase  PolyP synthesis
   47 ATP C10H12N5O13P3 + Inorganic triphosphate <-> 47 ADP C10H12N5O10P2 + Polyphosphate 50  (cytosol)
   Genes: PP_5217
Subsystem: Inorganic polyphosphates metabolism

1. Precorrin 5 <=> Precorrin 6X, EC 2.1.1.152
   S-Adenosyl-L-methionine + H2O + Precorrin 5 -> Acetate + S-Adenosyl-L-homocysteine + H+ + Precorrin 6A  (cytosol)
   Genes: PP_3763
Subsystem: Cofactor biosynthesis: Vitamin B12

1. Rubredoxin oxidoreductase
   Nicotinamide adenine dinucleotide - reduced + 2 Rubredoxin oxidized <-> H+ + Nicotinamide adenine dinucleotide + 2 Rubredoxin reduced  (cytosol)
   Genes: PP_5371 or (PP_5314 and PP_5315)
Subsystem: Energy Metabolism

1. Sulfate adenylyltransferase, EC 2.7.7.4
   ATP C10H12N5O13P3 + H+ + Sulfate -> Adenosine 5'-phosphosulfate + Diphosphate  (cytosol)
   Genes: PP_1303 and PP_1304
Subsystem: Nucleotides

1. Selenophosphate synthase, EC 2.7.9.3
   ATP C10H12N5O13P3 + H2O + Selenide -> AMP C10H12N5O7P + Phosphate + Selenophosphate  (cytosol)
   Genes: PP_0823
Subsystem: Selenoamino acid metabolism

1. 4-hydroxybenzaldehyde dehydrogenase, EC 1.2.1.28, 1.2.1.64
   4-Hydroxybenzaldehyde + H2O + Nicotinamide adenine dinucleotide -> 4-Hydroxybenzoate + 2 H+ + Nicotinamide adenine dinucleotide - reduced  (cytosol)
   Genes: PP_3357
Subsystem: Aromatic Compound degradation

1. CTP synthase  NH3, EC 6.3.4.2
   ATP C10H12N5O13P3 + Ammonium + UTP C9H11N2O15P3 -> ADP C10H12N5O10P2 + CTP C9H12N3O14P3 + 2 H+ + Phosphate  (cytosol)
   Genes: PP_1610
Subsystem: Nucleotide Metabolism

1. ATP:pantetheine-4'-phosphate adenylyltransferase, EC 2.7.7.3
   ATP C10H12N5O13P3 + 2 H+ + Pantetheine 4'-phosphate -> Dephospho-CoA + Diphosphate  (cytosol)
   Genes: PP_5123
Subsystem: Cofactor and Prosthetic Group Biosynthesis, Pantothenate and CoA Biosynthesis

1. Mannose 1 phosphate guanylyltransferase, EC 2.7.7.13
   GTP C10H12N5O14P3 + H+ + D-Mannose 1-phosphate -> GDP-D-mannose + Diphosphate  (cytosol)
   Genes: PP_1277 or PP_1776
Subsystem: Fructose and mannose metabolism

1. Phosphoribosylamine---glycine ligase, EC 6.3.4.13
   ATP C10H12N5O13P3 + Glycine + 5-Phospho-beta-D-ribosylamine -> ADP C10H12N5O10P2 + N1-(5-Phospho-D-ribosyl)glycinamide + 2 H+ + Phosphate  (cytosol)
   Genes: PP_4823
Subsystem: Purine metabolism (De novo)

1. 4 oxalocrotonate tautomerase, EC 5.3.2.6
   2-Hydroxymuconate <-> 4-oxalocrotonate  (cytosol)
   Genes: PP_2504 or pWW0_090
2. 4 oxalocrotonate tautomerase  pXylene, EC 5.3.2.6
   2-Hydroxy-5-methyl-cis,cis-muconate <-> 2-oxo-5-methyl-cis-muconate  (cytosol)
   Genes: PP_2504 or pWW0_090
Subsystem: Aromatic Compounds Degradation, Toluene Pathway

1. Acetoin dehydrogenase
   R Acetoin C4H8O2 + Coenzyme A + Nicotinamide adenine dinucleotide -> Acetaldehyde + Acetyl-CoA + H+ + Nicotinamide adenine dinucleotide - reduced  (cytosol)
   Genes: PP_0553 and PP_0554 and PP_0555 and PP_0556
Subsystem: Alternate Carbon, Butanediol Metabolism

1. Aldehyde dehydrogenase  formaldehyde  NAD, EC 1.2.1.46
   Formaldehyde + H2O + Nicotinamide adenine dinucleotide -> Formate + 2 H+ + Nicotinamide adenine dinucleotide - reduced  (cytosol)
   Genes: PP_0328 or PP_3970
Subsystem: Redox Metabolism

1. Biotin acetyl CoA carboxylase ligase, EC 6.2.1.11, 6.3.4.10, 6.3.4.11
   ATP C10H12N5O13P3 + Biotin + H+ -> Biotinyl 5 AMP C20H27N7O9PS + Diphosphate  (cytosol)
   Genes: PP_0437
Subsystem: Biotin metabolism

1. Beta glucosidase  periplasmic
   Cellobiose + H2O -> 2 D-Glucose  (periplasm)
   Genes: PP_1403
Subsystem: Cell Envelope Biosynthesis, Cellulose Metabolism

1. D Amino acid dehydrogenase  phe D
   Flavin adenine dinucleotide oxidized + H2O + D-phenylalanine -> Flavin adenine dinucleotide reduced + Ammonium + Phenylpyruvate  (cytosol)
   Genes: PP_2246 or PP_4434 or PP_5270
Subsystem: Phenylalanine metabolism

1. 3-oxoadipyl-CoA thiolase, EC 2.3.1.16, 2.3.1.174
   Coenzyme A + 3-Oxoadipyl-CoA -> Acetyl-CoA + Succinyl-CoA  (cytosol)
   Genes: PP_1377 or PP_3280
Subsystem: Benzoate degradation

1. 4 hydroxy benzyl alcohol dehydrogenase
   4-Hydroxy-benzyl alcohol + Nicotinamide adenine dinucleotide <-> 4-Hydroxybenzaldehyde + H+ + Nicotinamide adenine dinucleotide - reduced  (cytosol)
Subsystem: Cofactor and Prosthetic Group Biosynthesis, Thiamine Metabolism